SRR9205582.asm1 (Gibbons-Lab/2021_microbiome_course_data): Glycine, serine and threonine metabolism
Organism: an organism or community that the file does not name
9 reactions and 11 genes.
The model file names no subsystems; reactions are grouped by the subsystem or pathway that their identifiers have in BiGG, VMH, KEGG or MetaCyc, so a group may be only a fragment of its pathway.

1. CHOLD3
   Choline + NADP+ => Betaine aldehyde + H+ + NADPH  (cytosol)
   Genes: k141_707_130

2. Betaine-aldehyde dehydrogenase, EC 1.2.1.8
   Betaine aldehyde + H2O + NAD+ => Glycine betaine + 2 H+ + NADH  (cytosol)
   Rhea 15305, 15306; KEGG R02565; MetaNetX MNXR96237

3. DABAAT, EC 2.6.1.76
   L-2,4-Diaminobutanoate + 2-Oxoglutarate + H+ => L-Aspartate 4-semialdehyde + L-Glutamate  (cytosol)
   Genes: k141_814_178
   Rhea 11160, 11161; KEGG R06977; MetaNetX MNXR97074

4. Glycine-cleavage complex, EC 1.4.4.2
   Glycine + H+ + Lipoylprotein S2X => S Aminomethyldihydrolipoylprotein CH6NS2X + CO2  (cytosol)
   Genes: k141_814_147 or (k141_814_147 and k141_814_148) or (k141_1398_2 and k141_1558_34 and k141_814_147) or (k141_1558_34 and k141_814_147 and k141_814_148)
   KEGG R03425; MetaNetX MNXR100067

5. 2-Oxobutanoate dehydrogenase, cytosolic
   2-Oxobutanoate + CoA + NAD+ => CO2 + NADH + Propanoyl-CoA  (cytosol)
   Genes: (k141_126_96 and k141_1558_32) or (k141_126_96 and k141_1558_32 and k141_1558_34)
   Rhea 33223, 33224; MetaNetX MNXR102133

6. SERDA
   L-Serine => 2-aminoprop-2-enoate + H2O + H+  (cytosol)
   Genes: k141_1095_17

7. APDH
   2-aminoprop-2-enoate + H2O + H+ => Ammonium + Pyruvate  (cytosol)

8. Serine racemase, EC 5.1.1.10, 5.1.1.18
   L-Serine <=> D-Serine  (cytosol)
   Genes: k141_707_70
   Rhea 10980, 10981; KEGG R00589; MetaNetX MNXR104348

9. L-serine ammonia-lyase, EC 4.3.1.15, 4.3.1.17, 4.3.1.19
   L-Serine => H+ + Ammonia + Pyruvate  (cytosol)
   Genes: k141_619_2
   Rhea 19169, 19170; KEGG R00220, R00223; MetaNetX MNXR104339

Genes: k141_707_130, k141_814_178, k141_814_147, k141_814_148, k141_1398_2, k141_1558_34, k141_126_96, k141_1558_32, k141_1095_17, k141_707_70, k141_619_2